Model Exported from COBRA Toolbox (emilpaulitz/PCM): MetaCyc:traumatin and (Z)-3-hexen-1-yl acetate biosynthesis
Organism: an organism or community that the file does not name
3 reactions and 3 genes.

1. 13-lipoperoxidase, EC 1.13.11.12
   O2, oxygen [chloroplast] + [FA0101] FA 18:3(9Z,12Z,15Z) [chloroplastMembrane] + 0.381432 prot_G00212 [chloroplast] => [FA0200] FA 18:3;O2 [(9Z,11E,15Z)-(13S)-Hydroperoxyoctadeca-9,11,15-trienoate] [chloroplastMembrane]
   Genes: ATAre_2_1G59750

2. 13-lipoperoxidase, EC 1.13.11.12
   O2, oxygen [chloroplast] + [FA0101] FA 18:3(9Z,12Z,15Z) [chloroplastMembrane] + 0.382153 prot_G00031 [chloroplast] => [FA0200] FA 18:3;O2 [(9Z,11E,15Z)-(13S)-Hydroperoxyoctadeca-9,11,15-trienoate] [chloroplastMembrane]
   Genes: ATAre_2_1G64450

3. 13-lipoperoxidase, EC 1.13.11.12
   O2, oxygen [chloroplast] + [FA0101] FA 18:3(9Z,12Z,15Z) [chloroplastMembrane] + 0.372504 prot_G00863 [chloroplast] => [FA0200] FA 18:3;O2 [(9Z,11E,15Z)-(13S)-Hydroperoxyoctadeca-9,11,15-trienoate] [chloroplastMembrane]
   Genes: ATAre_2_3G40940